Polyprenyl Metabolism in an organism or community that the file does not name
Subsystem of SRR9220350.asm1 (Gibbons-Lab/2021_microbiome_course_data), a genome-scale metabolic model of an organism or community that the file does not name. It holds 6 reactions and 4 genes.
The model file names no subsystems; reactions are grouped by the subsystem or pathway that their identifiers have in BiGG, VMH, KEGG or MetaCyc, so a group may be only a fragment of its pathway.

reaction | equation | compartment | EC | gene rule | PMID
HMEDS | 2-C-methyl-D-erythritol 2,4-cyclodiphosphate + 2 Reduced ferredoxin → 2 Oxidized ferredoxin + H2O + Hmbpp c | cytosol | - | k141_146_35 | -
HMEDR | 2 H+ + Hmbpp c + NADH → H2O + Isopentenyl diphosphate + NAD+ | cytosol | - | k141_35_108 | -
Decaprenyl synthase | Farnesyl diphosphate + 7 Isopentenyl diphosphate → All trans Decaprenyl diphosphate + 7 Diphosphate | cytosol | 2.5.1.91 | k141_227_29 or k141_53_30 | -
Undecaprenyl-diphosphate synthase | All trans Decaprenyl diphosphate + Isopentenyl diphosphate + H+ → Diphosphate + Undecaprenyl diphosphate | cytosol | - | k141_227_29 | -
IPDPUDCT | Geranylgeranyl diphosphate + 7 Isopentenyl diphosphate + H+ → 7 Diphosphate + Undecaprenyl diphosphate | cytosol | - | k141_227_29 | -
2C-methyl-D-erythritol 2,4 cyclodiphosphate dehydratase | 2-C-methyl-D-erythritol 2,4-cyclodiphosphate + H+ → 1-hydroxy-2-methyl-2-(E)-butenyl 4-diphosphate + H2O | cytosol | - | k141_146_35 | -